A KEGG organism pathway
Organism: Bacillus subtilis XF-1 (Prokaryotes > Bacteria > Bacilli > Bacillus)
Derived from the reference map by orthology, which does not show that the pathway is active here.

Genes
- mfd (C663_0056): transcription-repair coupling factor [K03723; EC 5.6.2.4]
- uvrA (C663_3401): excinuclease ABC subunit A [K03701]
- uvrB (C663_3402): excinuclease ABC subunit B [K03702]
- uvrC (C663_2692): excinuclease ABC subunit C [K03703]
- pcrA (C663_0685): ATP-dependent DNA helicase [K03657; EC 5.6.2.4]
- C663_1211: hypothetical protein [K03657; EC 5.6.2.4]
- srs (C663_3937): ATP-dependent DNA helicase [K03657; EC 5.6.2.4]
- helD (C663_3214): DNA 3'-5' helicase IV [K03657; EC 5.6.2.4]
- polA (C663_2754): DNA polymerase I [K02335; EC 2.7.7.7]
- ligA (C663_0686): NAD-dependent DNA ligase [K01972; EC 6.5.1.2]

The pathway described above: Nucleotide excision repair - Bacillus subtilis XF-1
KEGG pathway bsx03420
Class: Genetic Information Processing > Replication and repair
